Gut microbiome atlas model msp_0325: Cyanoamino acid metabolism
Organism: Ruminococcus sp. UNK.MGS-30 (metagenomic species pangenome msp_0325)
5 reactions.
The model file names no subsystems; reactions are grouped by the subsystem or pathway that their identifiers have in BiGG, VMH, KEGG or MetaCyc, so a group may be only a fragment of its pathway.

1. gamma-Amino-gamma-cyanobutanoate aminohydrolase (rxn01377), EC 3.5.5.1
   NH3 + L-Glutamate -> 2 H2O + H+ + 4-Amino-4-cyanobutanoic acid  (cytosol)

2. amygdalin beta-glucosidase (rxn02139), EC 3.2.1.117
   H2O + (R)-Amygdalin -> D-Glucose + (R)-Prunasin  (cytosol)

3. (R)-Prunasin beta-D-glucohydrolase (rxn01860), EC 3.2.1.118
   H2O + (R)-Prunasin -> D-Glucose + Mandelonitrile  (cytosol)

4. alpha-Aminopropiononitrile aminohydrolase (rxn02525), EC 3.5.5.1
   NH3 + Alanine -> 2 H2O + H+ + alpha-Aminopropiononitrile  (cytosol)

5. nitrilase (rxn09519), EC 3.5.5.1
   NH3 + L-Alanine -> 2 H2O + H+ + alpha-Aminopropiononitrile  (cytosol)